Pathway: Biosynthesis of cofactors - Campylobacter upsaliensis
KEGG pathway cux01240
Organism: Campylobacter upsaliensis (Prokaryotes > Bacteria > Campylobacterota > Campylobacter)
Genes are placed on KEGG's reference pathway by orthology. The organism may not use every step.
Class: Pathway map

Heme biosynthesis, plants and bacteria, glutamate => heme (module M00121, complete in this genome)
Step 1: L-Glutamate => L-Glutamyl-tRNA(Glu). tRNA(Glu) + L-Glutamate + ATP <=> L-Glutamyl-tRNA(Glu) + Diphosphate + AMP (R05578, EC 6.1.1.17, 6.1.1.24). Catalysed by glutamyl-tRNA synthetase: gltX2 (CUP3940_0253); nondiscriminating glutamyl-tRNA synthetase: gltX1 (CUP3940_0785).
Step 2: L-Glutamyl-tRNA(Glu) => (S)-4-Amino-5-oxopentanoate. L-Glutamyl-tRNA(Glu) + NADPH + H+ <=> (S)-4-Amino-5-oxopentanoate + tRNA(Glu) + NADP+ (R04109, EC 1.2.1.70). Catalysed by glutamyl-tRNA reductase: hemA (CUP3940_0463).
Step 3: (S)-4-Amino-5-oxopentanoate => 5-Aminolevulinate. 5-Aminolevulinate <=> (S)-4-Amino-5-oxopentanoate (R02272, EC 5.4.3.8). Catalysed by glutamate-1-semialdehyde 2,1-aminomutase: hemL (CUP3940_1132).
Step 4: 5-Aminolevulinate => Porphobilinogen. 2 5-Aminolevulinate <=> Porphobilinogen + 2 H2O (R00036, EC 4.2.1.24). Catalysed by porphobilinogen synthase: hemB (CUP3940_0293).
Step 5: Porphobilinogen => Hydroxymethylbilane. 4 Porphobilinogen + H2O <=> Hydroxymethylbilane + 4 Ammonia (R00084, EC 2.5.1.61). Catalysed by hydroxymethylbilane synthase: hemC (CUP3940_0454).
Step 6: Hydroxymethylbilane => Uroporphyrinogen III. Hydroxymethylbilane <=> Uroporphyrinogen III + H2O (R03165, EC 4.2.1.75). Catalysed by uroporphyrinogen-III synthase: hemD (CUP3940_0555).
Step 7: Uroporphyrinogen III => Coproporphyrinogen III. Uroporphyrinogen III <=> Coproporphyrinogen III + 4 CO2 (R03197, EC 4.1.1.37). Catalysed by uroporphyrinogen decarboxylase: hemE (CUP3940_0553).
Step 8: Coproporphyrinogen III => Protoporphyrinogen IX. Coproporphyrinogen III + 2 S-Adenosyl-L-methionine <=> Protoporphyrinogen IX + 2 CO2 + 2 L-Methionine + 2 5'-Deoxyadenosine (R06895, EC 1.3.98.3). Catalysed by oxygen-independent coproporphyrinogen III oxidase: hemN1 (CUP3940_0290).
Step 9: Protoporphyrinogen IX => Protoporphyrin. Protoporphyrinogen IX + 3 Acceptor <=> Protoporphyrin + 3 Reduced acceptor (R12605, EC 1.3.99.-). Catalysed by protoporphyrinogen IX oxidase: CUP3940_0924.
Step 10: Protoporphyrin => Heme. Protoporphyrin + Fe2+ <=> Heme + 2 H+ (R00310, EC 4.98.1.1). Catalysed by protoporphyrin/coproporphyrin ferrochelatase: CUP3940_0366.

Pimeloyl-ACP biosynthesis, BioC-BioH pathway, malonyl-ACP => pimeloyl-ACP (module M00572, complete in this genome)
Step 1: Malonyl-[acyl-carrier protein] => Malonyl-[acp] methyl ester. S-Adenosyl-L-methionine + Malonyl-[acyl-carrier protein] <=> S-Adenosyl-L-homocysteine + Malonyl-[acp] methyl ester (R09543, EC 2.1.1.197). Catalysed by malonyl-CoA O-methyltransferase: bioC (CUP3940_0695).
Step 2: Malonyl-[acp] methyl ester => 3-Ketoglutaryl-[acp] methyl ester. Malonyl-[acp] methyl ester + Malonyl-[acyl-carrier protein] <=> 3-Ketoglutaryl-[acp] methyl ester + CO2 + Acyl-carrier protein (R10115, EC 2.3.1.179). Catalysed by 3-oxoacyl-[acyl-carrier-protein] synthase II: fabF (CUP3940_0968).
Step 3: 3-Ketoglutaryl-[acp] methyl ester => 3-Hydroxyglutaryl-[acp] methyl ester. 3-Ketoglutaryl-[acp] methyl ester + NADPH + H+ <=> 3-Hydroxyglutaryl-[acp] methyl ester + NADP+ (R10116, EC 1.1.1.100). Catalysed by 3-oxoacyl-[acyl-carrier protein] reductase: ptmA (CUP3940_0189), fabG (CUP3940_1020).
Step 4: 3-Hydroxyglutaryl-[acp] methyl ester => Enoylglutaryl-[acp] methyl ester. 3-Hydroxyglutaryl-[acp] methyl ester <=> Enoylglutaryl-[acp] methyl ester + H2O (R10117, EC 4.2.1.59). Catalysed by 3-hydroxyacyl-[acyl-carrier-protein] dehydratase: fabZ (CUP3940_0215).
Step 5: Enoylglutaryl-[acp] methyl ester => Glutaryl-[acp] methyl ester. Enoylglutaryl-[acp] methyl ester + NADPH + H+ <=> Glutaryl-[acp] methyl ester + NADP+ (R10118, EC 1.3.1.10). Catalysed by enoyl-[acyl-carrier protein] reductase I: fabI (CUP3940_1520).
Step 6: Glutaryl-[acp] methyl ester => 3-Ketopimeloyl-[acp] methyl ester. Glutaryl-[acp] methyl ester + Malonyl-[acyl-carrier protein] <=> 3-Ketopimeloyl-[acp] methyl ester + CO2 + Acyl-carrier protein (R10119, EC 2.3.1.179). Catalysed by 3-oxoacyl-[acyl-carrier-protein] synthase II: fabF.
Step 7: 3-Ketopimeloyl-[acp] methyl ester => 3-Hydroxypimeloyl-[acp] methyl ester. 3-Ketopimeloyl-[acp] methyl ester + NADPH + H+ <=> 3-Hydroxypimeloyl-[acp] methyl ester + NADP+ (R10120, EC 1.1.1.100). Catalysed by 3-oxoacyl-[acyl-carrier protein] reductase: ptmA, fabG.
Step 8: 3-Hydroxypimeloyl-[acp] methyl ester => Enoylpimeloyl-[acp] methyl ester. 3-Hydroxypimeloyl-[acp] methyl ester <=> Enoylpimeloyl-[acp] methyl ester + H2O (R10121, EC 4.2.1.59). Catalysed by 3-hydroxyacyl-[acyl-carrier-protein] dehydratase: fabZ.
Step 9: Enoylpimeloyl-[acp] methyl ester => Pimeloyl-[acyl-carrier protein] methyl ester. Enoylpimeloyl-[acp] methyl ester + NADPH + H+ <=> Pimeloyl-[acyl-carrier protein] methyl ester + NADP+ (R10122, EC 1.3.1.10). Catalysed by enoyl-[acyl-carrier protein] reductase I: fabI.
Step 10: Pimeloyl-[acyl-carrier protein] methyl ester => Pimeloyl-[acyl-carrier protein]. Pimeloyl-[acyl-carrier protein] methyl ester + H2O <=> Pimeloyl-[acyl-carrier protein] + Methanol (R09725, EC 3.1.1.85). Catalysed by pimeloyl-[acyl-carrier protein] methyl ester esterase: CUP3940_0694.

Pyrimidine ribonucleotide biosynthesis, UMP => UDP/UTP,CDP/CTP (module M00052, complete in this genome)
Step 1: UMP <=> UDP. ATP + UMP <=> ADP + UDP (R00158, EC 2.7.4.22). Catalysed by uridylate kinase: pyrH (CUP3940_1182).
Step 2: UDP <=> UTP. ATP + UDP <=> ADP + UTP (R00156, EC 2.7.4.6). Catalysed by nucleoside-diphosphate kinase: ndk (CUP3940_1085).
Step 3: UTP => CTP. ATP + UTP + Ammonia <=> ADP + Orthophosphate + CTP (R00571, EC 6.3.4.2). Catalysed by CTP synthase: pyrG (CUP3940_0247). Alternatively: ATP + UTP + L-Glutamine + H2O <=> ADP + Orthophosphate + CTP + L-Glutamate (R00573, EC 6.3.4.2). Catalysed by CTP synthase: pyrG.
Step 4: CTP <=> CDP. ATP + CDP <=> ADP + CTP (R00570, EC 2.7.4.6). Catalysed by nucleoside-diphosphate kinase: ndk.

Coenzyme A biosynthesis, pantothenate => CoA (module M00120, complete in this genome)
Step 1: Pantothenate => D-4'-Phosphopantothenate. ATP + Pantothenate <=> ADP + D-4'-Phosphopantothenate (R03018, EC 2.7.1.33). Catalysed by type III pantothenate kinase: coaX (CUP3940_1038).
Step 2: D-4'-Phosphopantothenate => (R)-4'-Phosphopantothenoyl-L-cysteine. CTP + D-4'-Phosphopantothenate + L-Cysteine <=> CMP + Diphosphate + (R)-4'-Phosphopantothenoyl-L-cysteine (R04231, EC 6.3.2.5). Catalysed by phosphopantothenoylcysteine decarboxylase / phosphopantothenate---cysteine ligase: dfp (CUP3940_0765).
Step 3: (R)-4'-Phosphopantothenoyl-L-cysteine => Pantetheine 4'-phosphate. (R)-4'-Phosphopantothenoyl-L-cysteine <=> Pantetheine 4'-phosphate + CO2 (R03269, EC 4.1.1.36). Catalysed by phosphopantothenoylcysteine decarboxylase / phosphopantothenate---cysteine ligase: dfp.
Step 4: Pantetheine 4'-phosphate => Dephospho-CoA. ATP + Pantetheine 4'-phosphate <=> Diphosphate + Dephospho-CoA (R03035, EC 2.7.7.3). Catalysed by pantetheine-phosphate adenylyltransferase: coaD (CUP3940_0370).
Step 5: Dephospho-CoA => CoA. ATP + Dephospho-CoA <=> ADP + CoA (R00130, EC 2.7.1.24). Catalysed by dephospho-CoA kinase: coaE (CUP3940_0198).

Biotin biosynthesis, pimeloyl-ACP/CoA => biotin (module M00123, complete in this genome)
Step 1: Pimeloyl-[acyl-carrier protein] => 8-Amino-7-oxononanoate. Pimeloyl-[acyl-carrier protein] + L-Alanine <=> 8-Amino-7-oxononanoate + Acyl-carrier protein + CO2 (R10124, EC 2.3.1.47). Catalysed by 8-amino-7-oxononanoate synthase: bioF (CUP3940_0693).
Step 2: New starting compound: Pimeloyl-CoA => 8-Amino-7-oxononanoate. Pimeloyl-CoA + L-Alanine <=> 8-Amino-7-oxononanoate + CoA + CO2 (R03210, EC 2.3.1.47). Catalysed by 8-amino-7-oxononanoate synthase: bioF.
Step 3: 8-Amino-7-oxononanoate => 7,8-Diaminononanoate. S-Adenosyl-L-methionine + 8-Amino-7-oxononanoate <=> S-Adenosyl-4-methylthio-2-oxobutanoate + 7,8-Diaminononanoate (R03231, EC 2.6.1.62). Catalysed by adenosylmethionine---8-amino-7-oxononanoate aminotransferase: bioA (CUP3940_0899).
Step 4: 7,8-Diaminononanoate => Dethiobiotin. ATP + 7,8-Diaminononanoate + CO2 <=> ADP + Orthophosphate + Dethiobiotin (R03182, EC 6.3.3.3). Catalysed by dethiobiotin synthetase: bioD (CUP3940_0900).
Step 5: Dethiobiotin => Biotin. Dethiobiotin + Sulfur donor + 2 S-Adenosyl-L-methionine + 2 e- + 2 H+ <=> Biotin + 2 L-Methionine + 2 5'-Deoxyadenosine (R01078, EC 2.8.1.6). Catalysed by biotin synthase: bioB (CUP3940_1560).

Molybdenum cofactor biosynthesis, GTP => molybdenum cofactor (module M00880, complete in this genome)
Step 1: GTP => (8S)-3',8-Cyclo-7,8-dihydroguanosine 5'-triphosphate. GTP + S-Adenosyl-L-methionine + Reduced acceptor <=> (8S)-3',8-Cyclo-7,8-dihydroguanosine 5'-triphosphate + 5'-Deoxyadenosine + L-Methionine + Acceptor (R09394, EC 4.1.99.22). Catalysed by GTP 3',8-cyclase: moaA (CUP3940_0347).
Step 2: (8S)-3',8-Cyclo-7,8-dihydroguanosine 5'-triphosphate => Precursor Z. (8S)-3',8-Cyclo-7,8-dihydroguanosine 5'-triphosphate + H2O <=> Precursor Z + Diphosphate (R11372, EC 4.6.1.17). Catalysed by cyclic pyranopterin monophosphate synthase: moaC (CUP3940_0034).
Step 3: Precursor Z => Molybdopterin. Precursor Z + 2 Thiocarboxy-[sulfur-carrier protein] <=> Molybdopterin + 2 Sulfur-carrier protein (R09395, EC 2.8.1.12). Catalysed by molybdopterin synthase catalytic subunit: moaE (CUP3940_1493).
Step 4: Molybdopterin => Adenylated molybdopterin. ATP + Molybdopterin <=> Diphosphate + Adenylated molybdopterin (R09726, EC 2.7.7.75). Catalysed by molybdopterin adenylyltransferase: mogA (CUP3940_0815).
Step 5: Adenylated molybdopterin => Molybdoenzyme molybdenum cofactor. Adenylated molybdopterin + Molybdate <=> Molybdoenzyme molybdenum cofactor + AMP + H2O (R09735, EC 2.10.1.1). Catalysed by molybdopterin molybdotransferase: moeA1 (CUP3940_0656), moeA2 (CUP3940_1494).

Menaquinone biosynthesis, modified futalosine pathway (module M00931, complete in this genome)
Step 1: Chorismate => 3-[(1-Carboxyvinyl)oxy]benzoate. Chorismate <=> 3-[(1-Carboxyvinyl)oxy]benzoate + H2O (R10666, EC 4.2.1.151). Catalysed by chorismate dehydratase: mqnA2 (CUP3940_0251).
Step 2: 3-[(1-Carboxyvinyl)oxy]benzoate => 6-Amino-6-deoxyfutalosine. S-Adenosyl-L-methionine + 3-[(1-Carboxyvinyl)oxy]benzoate + H2O <=> 6-Amino-6-deoxyfutalosine + L-Methionine + HCO3- (R10667, EC 2.5.1.120). Catalysed by aminodeoxyfutalosine synthase: CUP3940_1281.
Step 3: 6-Amino-6-deoxyfutalosine => Dehypoxanthine futalosine. 6-Amino-6-deoxyfutalosine + H2O <=> Dehypoxanthine futalosine + Adenine (R10668, EC 3.2.2.30). Catalysed by adenosylhomocysteine/aminodeoxyfutalosine nucleosidase: pfs (CUP3940_1568).
Step 4: Dehypoxanthine futalosine => Cyclic dehypoxanthine futalosine. Dehypoxanthine futalosine + S-Adenosyl-L-methionine <=> Cyclic dehypoxanthine futalosine + 5'-Deoxyadenosine + L-Methionine (R08588, EC 1.21.98.1). Catalysed by cyclic dehypoxanthinyl futalosine synthase: mqnC (CUP3940_1116).
Step 5: Cyclic dehypoxanthine futalosine => 1,4-Dihydroxy-6-naphthoate. Cyclic dehypoxanthine futalosine <=> 1,4-Dihydroxy-6-naphthoate + Glycerone (R08589, EC 4.1.99.29). Catalysed by 5,8-dihydroxy-2-naphthoate synthase: mqnD (CUP3940_1557).

Adenine ribonucleotide biosynthesis, IMP => ADP,ATP (module M00049, complete in this genome)
Step 1: IMP => N6-(1,2-Dicarboxyethyl)-AMP. GTP + IMP + L-Aspartate <=> GDP + Orthophosphate + N6-(1,2-Dicarboxyethyl)-AMP (R01135, EC 6.3.4.4). Catalysed by adenylosuccinate synthase: purA (CUP3940_0141).
Step 2: N6-(1,2-Dicarboxyethyl)-AMP => AMP. N6-(1,2-Dicarboxyethyl)-AMP <=> Fumarate + AMP (R01083, EC 4.3.2.2). Catalysed by adenylosuccinate lyase: purB (CUP3940_1613).
Step 3: AMP => ADP. ATP + AMP <=> 2 ADP (R00127, EC 2.7.4.3). Catalysed by adenylate kinase: adk (CUP3940_0844).
Step 4: ADP => ATP. ATP + NDP <=> ADP + Nucleoside triphosphate (R00331, EC 2.7.4.6). Catalysed by nucleoside-diphosphate kinase: ndk.

Riboflavin biosynthesis, plants and bacteria, GTP => riboflavin/FMN/FAD (module M00125, partly present)
Step 1: GTP => 2,5-Diamino-6-(5-phospho-D-ribosylamino)pyrimidin-4(3H)-one. GTP + 4 H2O <=> Formate + 2,5-Diamino-6-(5-phospho-D-ribosylamino)pyrimidin-4(3H)-one + 2 Orthophosphate (R00425, EC 3.5.4.25). Catalysed by GTP cyclohydrolase II: ribA (CUP3940_0294); 3,4-dihydroxy 2-butanone 4-phosphate synthase / GTP cyclohydrolase II: ribAB (CUP3940_0414).
Step 2: 2,5-Diamino-6-(5-phospho-D-ribosylamino)pyrimidin-4(3H)-one => 5-Amino-6-(5'-phosphoribosylamino)uracil. 2,5-Diamino-6-(5-phospho-D-ribosylamino)pyrimidin-4(3H)-one + H2O <=> 5-Amino-6-(5'-phosphoribosylamino)uracil + Ammonia (R03459, EC 3.5.4.26). Catalysed by diaminohydroxyphosphoribosylaminopyrimidine deaminase / 5-amino-6-(5-phosphoribosylamino)uracil reductase: ribD (CUP3940_1505).
Step 3: 5-Amino-6-(5'-phosphoribosylamino)uracil => 5-Amino-6-(5'-phospho-D-ribitylamino)uracil. 5-Amino-6-(5'-phospho-D-ribitylamino)uracil + NADP+ <=> 5-Amino-6-(5'-phosphoribosylamino)uracil + NADPH + H+ (R03458, EC 1.1.1.193). Catalysed by diaminohydroxyphosphoribosylaminopyrimidine deaminase / 5-amino-6-(5-phosphoribosylamino)uracil reductase: ribD.
Step 4: 5-Amino-6-(5'-phospho-D-ribitylamino)uracil => 5-Amino-6-(1-D-ribitylamino)uracil. Reaction R07280. No gene is listed for this step.
Step 5: New starting compound: D-Ribulose 5-phosphate => L-3,4-Dihydroxybutan-2-one 4-phosphate. D-Ribulose 5-phosphate <=> L-3,4-Dihydroxybutan-2-one 4-phosphate + Formate (R07281, EC 4.1.99.12). Catalysed by 3,4-dihydroxy 2-butanone 4-phosphate synthase / GTP cyclohydrolase II: ribAB.
Step 6: 5-Amino-6-(1-D-ribitylamino)uracil + L-3,4-Dihydroxybutan-2-one 4-phosphate => 6,7-Dimethyl-8-(D-ribityl)lumazine. 5-Amino-6-(1-D-ribitylamino)uracil + L-3,4-Dihydroxybutan-2-one 4-phosphate <=> 6,7-Dimethyl-8-(D-ribityl)lumazine + 2 H2O + Orthophosphate (R04457, EC 2.5.1.78). Catalysed by 6,7-dimethyl-8-ribityllumazine synthase: ribH (CUP3940_0171).
Step 7: 6,7-Dimethyl-8-(D-ribityl)lumazine => Riboflavin. 2 6,7-Dimethyl-8-(D-ribityl)lumazine <=> Riboflavin + 5-Amino-6-(1-D-ribitylamino)uracil (R00066, EC 2.5.1.9). Catalysed by riboflavin synthase: ribE (CUP3940_0964).
Step 8: Riboflavin => FMN. ATP + Riboflavin <=> ADP + FMN (R00549, EC 2.7.1.26). Catalysed by riboflavin kinase / FMN adenylyltransferase: ribF (CUP3940_0586).
Step 9: FMN => FAD. ATP + FMN <=> Diphosphate + FAD (R00161, EC 2.7.7.2). Catalysed by riboflavin kinase / FMN adenylyltransferase: ribF.

Thiamine biosynthesis, prokaryotes, AIR (+ DXP/tyrosine) => TMP/TPP (module M00127, partly present)
Step 1: Sulfur-carrier protein => Adenylyl-[sulfur-carrier protein]. Sulfur-carrier protein + ATP <=> Adenylyl-[sulfur-carrier protein] + Diphosphate (R07459, EC 2.7.7.73). Catalysed by sulfur carrier protein ThiS adenylyltransferase: thiFIII (CUP3940_0613).
Step 2: Adenylyl-[sulfur-carrier protein] => Thiocarboxy-[sulfur-carrier protein]. Reaction R07461. No gene is listed for this step.
Step 3: New starting compound: L-Tyrosine => Iminoglycine. L-Tyrosine + S-Adenosyl-L-methionine + Reduced acceptor <=> Iminoglycine + 4-Cresol + 5'-Deoxyadenosine + L-Methionine + Acceptor (R10246, EC 4.1.99.19). Catalysed by 2-iminoacetate synthase: thiH (CUP3940_0960).
Step 4: 1-Deoxy-D-xylulose 5-phosphate + Iminoglycine + Thiocarboxy-[sulfur-carrier protein] => 2-[(2R,5Z)-2-Carboxy-4-methylthiazol-5(2H)-ylidene]ethyl phosphate. 1-Deoxy-D-xylulose 5-phosphate + Iminoglycine + Thiocarboxy-[sulfur-carrier protein] <=> 2-[(2R,5Z)-2-Carboxy-4-methylthiazol-5(2H)-ylidene]ethyl phosphate + Sulfur-carrier protein + 2 H2O (R10247, EC 2.8.1.10). Catalysed by thiazole synthase: thiG (CUP3940_0976).
Step 5: 2-[(2R,5Z)-2-Carboxy-4-methylthiazol-5(2H)-ylidene]ethyl phosphate => 2-(2-Carboxy-4-methylthiazol-5-yl)ethyl phosphate. Reaction R09977. No gene is listed for this step.
Step 6: New starting compound: Aminoimidazole ribotide => 4-Amino-2-methyl-5-(phosphooxymethyl)pyrimidine. Aminoimidazole ribotide + S-Adenosyl-L-methionine <=> 4-Amino-2-methyl-5-(phosphooxymethyl)pyrimidine + 5'-Deoxyadenosine + L-Methionine + Formate + CO (R03472, EC 4.1.99.17). Catalysed by phosphomethylpyrimidine synthase: thiC (CUP3940_0726).
Step 7: 4-Amino-2-methyl-5-(phosphooxymethyl)pyrimidine => 4-Amino-5-hydroxymethyl-2-methylpyrimidine diphosphate. ATP + 4-Amino-2-methyl-5-(phosphooxymethyl)pyrimidine <=> ADP + 4-Amino-5-hydroxymethyl-2-methylpyrimidine diphosphate (R04509, EC 2.7.4.7). Catalysed by hydroxymethylpyrimidine/phosphomethylpyrimidine kinase: thiD (CUP3940_0557).
Step 8: 4-Amino-5-hydroxymethyl-2-methylpyrimidine diphosphate + 2-(2-Carboxy-4-methylthiazol-5-yl)ethyl phosphate => Thiamin monophosphate. 4-Amino-5-hydroxymethyl-2-methylpyrimidine diphosphate + 2-(2-Carboxy-4-methylthiazol-5-yl)ethyl phosphate <=> Thiamin monophosphate + Diphosphate + CO2 (R10712, EC 2.5.1.3). Catalysed by thiamine-phosphate pyrophosphorylase: thiE (CUP3940_0556), CUP3940_0959.
Step 9: Thiamin monophosphate => Thiamin diphosphate. ATP + Thiamin monophosphate <=> ADP + Thiamin diphosphate (R00617, EC 2.7.4.16). Catalysed by thiamine-monophosphate kinase: thiL (CUP3940_0090).

De novo pyrimidine biosynthesis, glutamine (+ PRPP) => UMP (module M00051, partly present)
Step 1: L-Glutamine => Carbamoyl phosphate. 2 ATP + L-Glutamine + HCO3- + H2O <=> 2 ADP + Orthophosphate + L-Glutamate + Carbamoyl phosphate (R00575, EC 6.3.5.5). Catalysed by carbamoyl-phosphate synthase large subunit: carB (CUP3940_0220); carbamoyl-phosphate synthase small subunit: carA (CUP3940_0137).
Step 2: Carbamoyl phosphate => N-Carbamoyl-L-aspartate. Carbamoyl phosphate + L-Aspartate <=> Orthophosphate + N-Carbamoyl-L-aspartate (R01397, EC 2.1.3.2). Catalysed by aspartate carbamoyltransferase catalytic subunit: pyrB (CUP3940_0897).
Step 3: N-Carbamoyl-L-aspartate => (S)-Dihydroorotate. (S)-Dihydroorotate + H2O <=> N-Carbamoyl-L-aspartate (R01993, EC 3.5.2.3). Catalysed by dihydroorotase: CUP3940_0084, pyrC (CUP3940_1423).
Step 4: (S)-Dihydroorotate => Orotate. (S)-Dihydroorotate + Quinone <=> Orotate + Hydroquinone (R01868, EC 1.3.5.2). Catalysed by dihydroorotate dehydrogenase: pyrD (CUP3940_1165).
Step 5: Orotate + 5-Phospho-alpha-D-ribose 1-diphosphate => Orotidine 5'-phosphate. Orotidine 5'-phosphate + Diphosphate <=> Orotate + 5-Phospho-alpha-D-ribose 1-diphosphate (R01870, EC 2.4.2.10). Catalysed by orotate phosphoribosyltransferase: pyrE (CUP3940_0149).
Step 6: Orotidine 5'-phosphate => UMP. Orotidine 5'-phosphate <=> UMP + CO2 (R00965, EC 4.1.1.23). Catalysed by orotidine-5'-phosphate decarboxylase: pyrF (CUP3940_0169).

Pantothenate biosynthesis, valine/L-aspartate => pantothenate (module M00119, partly present)
Step 1: L-Valine <=> 3-Methyl-2-oxobutanoic acid. L-Valine + 2-Oxoglutarate <=> 3-Methyl-2-oxobutanoic acid + L-Glutamate (R01214, EC 2.6.1.42). Catalysed by branched-chain amino acid aminotransferase: ilvE (CUP3940_0205).
Step 2: 3-Methyl-2-oxobutanoic acid => 2-Dehydropantoate. 5,10-Methylenetetrahydrofolate + 3-Methyl-2-oxobutanoic acid + H2O <=> Tetrahydrofolate + 2-Dehydropantoate (R01226, EC 2.1.2.11). Catalysed by 3-methyl-2-oxobutanoate hydroxymethyltransferase: panB (CUP3940_0855).
Step 3: 2-Dehydropantoate => (R)-Pantoate. Reaction R02472. No gene is listed for this step.
Step 4: New starting compound: L-Aspartate => beta-Alanine. L-Aspartate <=> beta-Alanine + CO2 (R00489, EC 4.1.1.11). Catalysed by aspartate 1-decarboxylase: panD (CUP3940_0570).
Step 5: (R)-Pantoate + beta-Alanine => Pantothenate. ATP + (R)-Pantoate + beta-Alanine <=> AMP + Diphosphate + Pantothenate (R02473, EC 6.3.2.1). Catalysed by pantoate--beta-alanine ligase: panC (CUP3940_0856).

Pyridoxal phosphate biosynthesis, erythrose-4P => pyridoxal-P (module M00124, partly present)
Step 1: D-Erythrose 4-phosphate <=> 4-Phospho-D-erythronate. Reaction R01825. No gene is listed for this step.
Step 2: 4-Phospho-D-erythronate <=> 2-Oxo-3-hydroxy-4-phosphobutanoate. Reaction R04210. No gene is listed for this step.
Step 3: 2-Oxo-3-hydroxy-4-phosphobutanoate <=> O-Phospho-4-hydroxy-L-threonine. O-Phospho-4-hydroxy-L-threonine + 2-Oxoglutarate <=> 2-Oxo-3-hydroxy-4-phosphobutanoate + L-Glutamate (R05085, EC 2.6.1.52). Catalysed by phosphoserine aminotransferase: serC (CUP3940_1090).
Step 4: O-Phospho-4-hydroxy-L-threonine => 2-Amino-3-oxo-4-phosphonooxybutyrate. O-Phospho-4-hydroxy-L-threonine + NAD+ <=> 2-Amino-3-oxo-4-phosphonooxybutyrate + NADH + H+ (R05681, EC 1.1.1.262). Catalysed by 4-hydroxythreonine-4-phosphate dehydrogenase: pdxA (CUP3940_0706).
Step 5: 2-Amino-3-oxo-4-phosphonooxybutyrate => 3-Amino-2-oxopropyl phosphate. 2-Amino-3-oxo-4-phosphonooxybutyrate <=> 3-Amino-2-oxopropyl phosphate + CO2 (R07406, EC 1.1.1.262). Catalysed by 4-hydroxythreonine-4-phosphate dehydrogenase: pdxA.
Step 6: 3-Amino-2-oxopropyl phosphate => Pyridoxine phosphate. 3-Amino-2-oxopropyl phosphate + 1-Deoxy-D-xylulose 5-phosphate <=> Pyridoxine phosphate + Orthophosphate + 2 H2O (R05838, EC 2.6.99.2). Catalysed by pyridoxine 5-phosphate synthase: pdxJ (CUP3940_0705).
Step 7: Pyridoxine phosphate => Pyridoxal phosphate. Reaction R00278. No gene is listed for this step.

C1-unit interconversion, prokaryotes (module M00140, partly present)
Step 1: Tetrahydrofolate => 5,10-Methylenetetrahydrofolate. 5,10-Methylenetetrahydrofolate + Glycine + H2O <=> Tetrahydrofolate + L-Serine (R00945, EC 2.1.2.1). Catalysed by glycine hydroxymethyltransferase: glyA (CUP3940_1046).
Step 2: 5,10-Methylenetetrahydrofolate <=> 5,10-Methenyltetrahydrofolate. 5,10-Methylenetetrahydrofolate + NADP+ <=> 5,10-Methenyltetrahydrofolate + NADPH (R01220, EC 1.5.1.5). Catalysed by methylenetetrahydrofolate dehydrogenase (NADP+) / methenyltetrahydrofolate cyclohydrolase: folD (CUP3940_1312).
Step 3: 5,10-Methenyltetrahydrofolate <=> 10-Formyltetrahydrofolate. 5,10-Methenyltetrahydrofolate + H2O <=> 10-Formyltetrahydrofolate + H+ (R01655, EC 3.5.4.9). Catalysed by methylenetetrahydrofolate dehydrogenase (NADP+) / methenyltetrahydrofolate cyclohydrolase: folD.
Step 4: 10-Formyltetrahydrofolate => Tetrahydrofolate. Reaction R00943. No gene is listed for this step.

Further reactions
Demethylmenaquinol => Menaquinol. Demethylmenaquinol + S-Adenosyl-L-methionine <=> Menaquinol + S-Adenosyl-L-homocysteine (R09736, EC 2.1.1.163). Catalysed by demethylmenaquinone methyltransferase / 2-methoxy-6-polyprenyl-1,4-benzoquinol methylase: ubiE (CUP3940_1092).
4-Hydroxybenzoate + all-trans-Polyprenyl diphosphate => 4-Hydroxy-3-polyprenylbenzoate. all-trans-Polyprenyl diphosphate + 4-Hydroxybenzoate <=> 4-Hydroxy-3-polyprenylbenzoate + Diphosphate (R05000, EC 2.5.1.39). Catalysed by 4-hydroxybenzoate polyprenyltransferase: ubiA (CUP3940_0344).
4-Hydroxy-3-polyprenylbenzoate => 2-Polyprenylphenol. 2-Polyprenylphenol + CO2 <=> 4-Hydroxy-3-polyprenylbenzoate (R04985, EC 4.1.1.98). Catalysed by 4-hydroxy-3-polyprenylbenzoate decarboxylase: menA (CUP3940_0453); flavin prenyltransferase: ubiX (CUP3940_1246).
2-Methoxy-6-all-trans-polyprenyl-1,4-benzoquinol => 5-Methoxy-2-methyl-3-(all-trans-polyprenyl)benzene-1,4-diol. S-Adenosyl-L-methionine + 2-Methoxy-6-all-trans-polyprenyl-1,4-benzoquinol <=> S-Adenosyl-L-homocysteine + 5-Methoxy-2-methyl-3-(all-trans-polyprenyl)benzene-1,4-diol (R09737, EC 2.1.1.201). Catalysed by demethylmenaquinone methyltransferase / 2-methoxy-6-polyprenyl-1,4-benzoquinol methylase: ubiE.
Coproporphyrin III => Fe-coproporphyrin III. Fe-coproporphyrin III + 2 H+ <=> Coproporphyrin III + Fe2+ (R11329, EC 4.99.1.9). Catalysed by protoporphyrin/coproporphyrin ferrochelatase: CUP3940_0366.
Nicotinate D-ribonucleotide => Deamino-NAD+. ATP + Nicotinate D-ribonucleotide <=> Diphosphate + Deamino-NAD+ (R03005, EC 2.7.7.18). Catalysed by nicotinate-nucleotide adenylyltransferase: nadD (CUP3940_1516).
Deamino-NAD+ => NAD+. ATP + Deamino-NAD+ + Ammonia <=> AMP + Diphosphate + NAD+ (R00189, EC 6.3.1.5). Catalysed by NAD+ synthase: nadE (CUP3940_0498).
7,8-Dihydroneopterin => 6-(Hydroxymethyl)-7,8-dihydropterin. 7,8-Dihydroneopterin <=> Glycolaldehyde + 6-(Hydroxymethyl)-7,8-dihydropterin (R03504, EC 4.1.2.25). Catalysed by 7,8-dihydroneopterin aldolase/epimerase/oxygenase: folB (CUP3940_0930).
6-(Hydroxymethyl)-7,8-dihydropterin => Dihydropteroate. 6-(Hydroxymethyl)-7,8-dihydropterin + 4-Aminobenzoate <=> Dihydropteroate + H2O (R03066, EC 2.5.1.15). Catalysed by dihydropteroate synthase: folP (CUP3940_0583).
6-Hydroxymethyl-7,8-dihydropterin diphosphate => Dihydropteroate. 6-Hydroxymethyl-7,8-dihydropterin diphosphate + 4-Aminobenzoate <=> Diphosphate + Dihydropteroate (R03067, EC 2.5.1.15). Catalysed by dihydropteroate synthase: folP.
Dihydropteroate => Dihydrofolate. ATP + Dihydropteroate + L-Glutamate <=> ADP + Orthophosphate + Dihydrofolate (R02237, EC 6.3.2.12, 6.3.2.17). Catalysed by dihydrofolate synthase / folylpolyglutamate synthase: folC (CUP3940_0595).
D-Glucose 1-phosphate => UDP-glucose. UTP + D-Glucose 1-phosphate <=> Diphosphate + UDP-glucose (R00289, EC 2.7.7.9). Catalysed by UTP--glucose-1-phosphate uridylyltransferase: galU (CUP3940_0022).
6-Amino-6-deoxyfutalosine => Futalosine. 6-Amino-6-deoxyfutalosine + H2O <=> Futalosine + Ammonia (R10695, EC 3.5.4.40). Catalysed by aminodeoxyfutalosine deaminase: CUP3940_0632.
8-Amino-7-(carboxyamino)nonanoate => Dethiobiotin. 8-Amino-7-(carboxyamino)nonanoate + ATP <=> Dethiobiotin + ADP + Orthophosphate (R12934, EC 6.3.3.3). Catalysed by dethiobiotin synthetase: bioD.
GTP => 7,8-Dihydroneopterin 3'-triphosphate. GTP + H2O <=> 7,8-Dihydroneopterin 3'-triphosphate + Formate (R00424, EC 3.5.4.16). Catalysed by GTP cyclohydrolase IA: folE (CUP3940_1354); GTP cyclohydrolase I: CUP3940_0952.
7,8-Dihydroneopterin 3'-triphosphate => 6-Pyruvoyltetrahydropterin. 7,8-Dihydroneopterin 3'-triphosphate <=> 6-Pyruvoyltetrahydropterin + Triphosphate (R04286, EC 4.2.3.12). Catalysed by 6-pyruvoyltetrahydropterin/6-carboxytetrahydropterin synthase: queD (CUP3940_0349).
4-Methyl-5-(2-phosphooxyethyl)thiazole + 4-Amino-5-hydroxymethyl-2-methylpyrimidine diphosphate => Thiamin monophosphate. 4-Amino-5-hydroxymethyl-2-methylpyrimidine diphosphate + 4-Methyl-5-(2-phosphooxyethyl)thiazole <=> Diphosphate + Thiamin monophosphate (R03223, EC 2.5.1.3). Catalysed by thiamine-phosphate pyrophosphorylase: thiE, CUP3940_0959.
NAD+ => NADP+. ATP + NAD+ <=> ADP + NADP+ (R00104, EC 2.7.1.23). Catalysed by NAD+ kinase: ppnK (CUP3940_0842).
Tetrahydrofolate <=> THF-L-glutamate. ATP + Tetrahydrofolate + L-Glutamate <=> ADP + Orthophosphate + THF-L-glutamate (R00942, EC 6.3.2.17). Catalysed by dihydrofolate synthase / folylpolyglutamate synthase: folC.
Thiamine => 5-(2-Hydroxyethyl)-4-methylthiazole + 4-Amino-5-hydroxymethyl-2-methylpyrimidine. Thiamine + H2O <=> 4-Amino-5-hydroxymethyl-2-methylpyrimidine + 5-(2-Hydroxyethyl)-4-methylthiazole + H+ (R02133, EC 3.5.99.2). Catalysed by thiaminase (transcriptional activator TenA): CUP3940_0970.
4-Amino-5-hydroxymethyl-2-methylpyrimidine => 4-Amino-2-methyl-5-(phosphooxymethyl)pyrimidine. ATP + 4-Amino-5-hydroxymethyl-2-methylpyrimidine <=> ADP + 4-Amino-2-methyl-5-(phosphooxymethyl)pyrimidine (R03471, EC 2.7.1.49). Catalysed by hydroxymethylpyrimidine/phosphomethylpyrimidine kinase: thiD.
L-Methionine => S-Adenosyl-L-methionine. Orthophosphate + Diphosphate + S-Adenosyl-L-methionine <=> ATP + L-Methionine + H2O (R00177, EC 2.5.1.6). Catalysed by S-adenosylmethionine synthetase: metK (CUP3940_0054).
Nicotinate => Nicotinate D-ribonucleotide. Nicotinate D-ribonucleotide + Diphosphate + ADP + Orthophosphate <=> Nicotinate + 5-Phospho-alpha-D-ribose 1-diphosphate + ATP + H2O + H+ (R01724, EC 6.3.4.21). Catalysed by nicotinate phosphoribosyltransferase: pncBI (CUP3940_0146).
L-Cysteine => [Enzyme]-S-sulfanylcysteine. [Enzyme]-cysteine + L-Cysteine <=> [Enzyme]-S-sulfanylcysteine + L-Alanine (R07460, EC 2.8.1.7). Catalysed by cysteine desulfurase: iscS (CUP3940_0026).
THF-polyglutamate <=> THF-polyglutamate. ATP + THF-polyglutamate(n) + L-Glutamate <=> ADP + Orthophosphate + THF-polyglutamate(n+1) (R04241, EC 6.3.2.17). Catalysed by dihydrofolate synthase / folylpolyglutamate synthase: folC.

Other genes on the map
folK (CUP3940_0634): 6-hydroxymethyl-7,8-dihydropterin pyrophosphokinase [K00950; EC 2.7.6.3]

Modules complete in this genome
Adenine ribonucleotide biosynthesis, IMP => ADP,ATP (M00049)
Pyrimidine ribonucleotide biosynthesis, UMP => UDP/UTP,CDP/CTP (M00052)
Coenzyme A biosynthesis, pantothenate => CoA (M00120)
Heme biosynthesis, plants and bacteria, glutamate => heme (M00121)
Biotin biosynthesis, pimeloyl-ACP/CoA => biotin (M00123)
Pimeloyl-ACP biosynthesis, BioC-BioH pathway, malonyl-ACP => pimeloyl-ACP (M00572)
Molybdenum cofactor biosynthesis, GTP => molybdenum cofactor (M00880)
Menaquinone biosynthesis, modified futalosine pathway (M00931)
